modelPP_Humantransferin (edkerk/pcSecYeastSpecies): Transport, mitochondria
Organism: Komagataella phaffii GS115
3 reactions.
The model file names no subsystems; reactions are grouped by the subsystem or pathway that their identifiers have in BiGG, VMH, KEGG or MetaCyc, so a group may be only a fragment of its pathway.

reaction | equation | compartment | EC | gene rule | PMID
4MOPtm: 4-Methyl-2-oxopentanoate transport into mitochondria | 4-Methyl-2-oxopentanoate [cytoplasm] <=> 4-Methyl-2-oxopentanoate [mitochondrion] | several | - | - | -
METHFtm: 5,10-methenyltetrahydrofolate mitochondrial permease | 5,10-Methenyltetrahydrofolate [cytoplasm] => 5,10-Methenyltetrahydrofolate [mitochondrion] | several | - | - | - Closed in the default model.
ACCOAtm: Acetyl-CoA mitochondrial permease | Acetyl-CoA [mitochondrion] => Acetyl-CoA [cytoplasm] | several | - | - | - Closed in the default model.